One subsystem of Model Exported from COBRA Toolbox (hongzhonglu/yeast_GEM_multi_omics_analysis), a genome-scale metabolic model of Saccharomyces cerevisiae S288C: 7 reactions and 6 genes.

- carbamoyl phosphate + ornithine => H+ + L-citrulline + phosphate in the cytoplasm. ornithine carbamoyltransferase, encoded by ARG3 [YJL088W].
- ATP + L-aspartate + L-citrulline <=> (N(omega)-L-arginino)succinic acid + AMP + diphosphate + H+ in the cytoplasm. argininosuccinate synthase, encoded by ARG1 [YOL058W]. MetaNetX ID curated (PR #220)
- (N(omega)-L-arginino)succinic acid <=> fumarate + L-arginine in the cytoplasm. argininosuccinate lyase, encoded by ARG4 [YHR018C]. MetaNetX ID curated (PR #220)
- ATP + N-acetyl-L-glutamate => ADP + N-acetyl-L-gamma-glutamyl phosphate in the cytoplasm. acetylglutamate kinase, encoded by ARG56 [YER069W].
- H+ + N-acetyl-L-gamma-glutamyl phosphate + NADPH => 2-acetamido-5-oxopentanoate + NADP(+) + phosphate in the cytoplasm. N-acetyl-g-glutamyl-phosphate reductase, encoded by ARG56 [YER069W].
- 2-acetamido-5-oxopentanoate + L-glutamate => 2-oxoglutarate + N(2)-acetyl-L-ornithine in the cytoplasm. acteylornithine transaminase, encoded by ARG8 [YOL140W].
- L-glutamate + N(2)-acetyl-L-ornithine => N-acetyl-L-glutamate + ornithine in the cytoplasm. ornithine transacetylase, encoded by ARG7 [YMR062C].

Genes: ARG56, ARG8, ARG4, ARG1, ARG3, ARG7

Subsystem: Arginine biosynthesis